Pathway: RNA polymerase - Clostridium felsineum DSM 7320
KEGG pathway crw03020
Organism: Clostridium felsineum DSM 7320 (Prokaryotes > Bacteria > Clostridia > Clostridium)
Genes are placed on KEGG's reference pathway by orthology. The organism may not use every step.
Class: Genetic Information Processing > Transcription

[Genes]
- rpoB (CROST_040030): DNA-directed RNA polymerase subunit beta [K03043; EC 2.7.7.6]
- rpoC (CROST_040020): DNA-directed RNA polymerase subunit beta' [K03046; EC 2.7.7.6]
- rpoA (CROST_039670): DNA-directed RNA polymerase subunit alpha [K03040; EC 2.7.7.6]
- rpoZ (CROST_022960): DNA-directed RNA polymerase subunit omega [K03060; EC 2.7.7.6]
